One subsystem of AGORA2 Acinetobacter calcoaceticus DSM 30006 CIP 81 8, a genome-scale metabolic model of Acinetobacter calcoaceticus DSM 30006 CIP 81 8, version 2.01: 16 reactions and 20 genes.

reaction | equation | compartment | EC | gene rule | PMID
ATP phosphoribosyltransferase | ATP + 5-Phospho-alpha-D-ribose 1-diphosphate => Diphosphate + 1-(5-Phosphoribosyl)-ATP | cytosol | 2.4.2.17 | F936_RS16355 or (F936_RS13595 and unknown gene) | -
phosphoribosyl-ATP pyrophosphatase | H2O + 1-(5-Phosphoribosyl)-ATP => H+ + Diphosphate + 1-(5-Phosphoribosyl)-AMP | cytosol | 3.6.1.31 | F936_RS03930 and F936_RS03930 | -
phosphoribosyl-AMP cyclohydrolase | H2O + 1-(5-Phosphoribosyl)-AMP => 1-(5-Phosphoribosyl)-5-[(5-phosphoribosylamino)methylideneamino]imidazole-4-carboxamide | cytosol | 3.5.4.19 | F936_RS03930 and F936_RS03930 | -
1-(5-phosphoribosyl)-5-[(5-phosphoribosylamino)methylideneamino)imidazole-4-carboxamide isomerase | 1-(5-Phosphoribosyl)-5-[(5-phosphoribosylamino)methylideneamino]imidazole-4-carboxamide <=> 5-[(5-phospho-1-deoxyribulos-1-ylamino)methylideneamino]-1-(5-phosphoribosyl)imidazole-4-carboxamide | cytosol | 5.3.1.16 | F936_RS01135 | -
Imidazole-glycerol-3-phosphate synthase | L-glutamine + 5-[(5-phospho-1-deoxyribulos-1-ylamino)methylideneamino]-1-(5-phosphoribosyl)imidazole-4-carboxamide => 5-Amino-1-(5-Phospho-D-ribosyl)imidazole-4-carboxamide + D-erythro-1-(Imidazol-4-yl)glycerol 3-phosphate + L-glutamate + H+ | cytosol | 2.4.2.- | F936_RS01175 and F936_RS01120 | -
imidazoleglycerol-phosphate dehydratase | D-erythro-1-(Imidazol-4-yl)glycerol 3-phosphate => H2O + 3-(Imidazol-4-yl)-2-oxopropyl phosphate | cytosol | 4.2.1.19 | F936_RS01115 | -
Histidinol-phosphate aminotransferase (EC 2.6.1.9) | 2-Oxoglutarate + L-Histidinol phosphate <=> L-glutamate + 3-(Imidazol-4-yl)-2-oxopropyl phosphate | cytosol | 2.6.1.9 | F936_RS16345 and unknown gene | -
histidinol-phosphatase | H2O + L-Histidinol phosphate => L-Histidinol + phosphate | cytosol | 3.1.3.15 | - | -
L-histidinol:NAD+ oxidoreductase | L-Histidinol + NAD+ <=> H+ + L-Histidinal + NADH | cytosol | - | F936_RS16350 | -
L-histidinal:NAD+ oxidoreductase | H2O + L-Histidinal + NAD+ => 2 H+ + L-histidine + NADH | cytosol | - | F936_RS16350 | -
Histidase | L-histidine => Ammonium + Urocanate | cytosol | 4.3.1.3 | F936_RS02070 | -
Urocanase | H2O + Urocanate => 4-Imidazolone-5-propanoate | cytosol | 4.2.1.49 | F936_RS02075 | -
Imidazolonepropionase | 4-Imidazolone-5-propanoate + H2O => N-Formimidoyl-L-glutamate + H+ | cytosol | 3.5.2.7 | F936_RS02060 | -
formimidoylglutamase | N-Formimidoyl-L-glutamate + H2O + H+ => Formamide + L-glutamate | cytosol | 3.5.3.8 | F936_RS02055 | -
Imidazole Acetaldeyde Dehydrogenase | H2O + imidazole-4-acetaldehyde + NAD+ => 2 H+ + imidazol-4-ylacetate + NADH | cytosol | 1.2.1.3 | F936_RS14535 or F936_RS13665 or F936_RS06070 or F936_RS13815 or F936_RS07790 | -
iad[c] amidohydrolase | H2O + Indole-3-acetamide => indole-3-acetate + Ammonium | cytosol | 3.5.1.4 | F936_RS10390 or F936_RS09745 | -

Genes: F936_RS16355, F936_RS13595, F936_RS02055, F936_RS02070, F936_RS16350, F936_RS16345, F936_RS01175, F936_RS01120, F936_RS01115, F936_RS14535, F936_RS13665, F936_RS06070, F936_RS13815, F936_RS07790, F936_RS10390, F936_RS09745, F936_RS02060, F936_RS03930, F936_RS01135, F936_RS02075

Subsystem: Histidine metabolism